One subsystem of KBase model GCF_000008545.1, a genome-scale metabolic model of Thermotoga maritima MSB8: 8 reactions and 7 genes.
The model file names no subsystems; reactions are grouped by the subsystem or pathway that their identifiers have in BiGG, VMH, KEGG or MetaCyc, so a group may be only a fragment of its pathway.

1. ATP:D-tagatose-6-phosphate 1-phosphotransferase, EC 2.7.1.11, 2.7.1.144, 2.7.1.56
   ATP + D-Tagatose 6-phosphate <-> ADP + H+ + D-Tagatose 1,6-biphosphate  (cytosol)
   Genes: TM0209

2. UDPglucose 4-epimerase, EC 5.1.3.2
   UDP-glucose <-> UDP-galactose  (cytosol)
   Genes: TM0630 and TM0509

3. UTP:alpha-D-galactose-1-phosphate uridylyltransferase, EC 2.7.7.10
   UTP + D-Galactose 1-phosphate <-> PPi + UDP-galactose  (cytosol)
   Genes: TM1191 and TM0896

4. a-galactosidase (stachyose), EC 3.2.1.22
   H2O + Stachyose -> Galactose + Melitose  (cytosol)
   Genes: TM1192

5. melibiose galactohydrolase, EC 3.2.1.22
   H2O + Melibiose <-> D-Glucose + Galactose  (cytosol)
   Genes: TM1192

6. ATP:D-galactose 1-phosphotransferase, EC 2.7.1.6
   ATP + Galactose <-> ADP + H+ + D-Galactose 1-phosphate  (cytosol)
   Genes: TM1190

7. Raffinose galactohydrolase, EC 3.2.1.22
   H2O + Melitose -> Sucrose + Galactose  (cytosol)
   Genes: TM1192

8. rxn03838, EC 3.2.1.22
   H2O + Manninotriose -> Galactose + Melibiose  (cytosol)
   Genes: TM1192

Genes: TM0209, TM0630, TM0509, TM1192, TM1191, TM0896, TM1190

Subsystem: Galactose metabolism